One subsystem of Lactobacillus plantarum strain Nizo2814 (Tjmoutinho/Lactobacillus), a genome-scale metabolic model of Lactiplantibacillus plantarum: 18 reactions and 5 genes.
The model file names no subsystems; reactions are grouped by the subsystem or pathway that their identifiers have in BiGG, VMH, KEGG or MetaCyc, so a group may be only a fragment of its pathway.

- NADH + 2 H+ + (2E)-Dodecenoyl-[acp] → NAD + Dodecanoyl-ACP in the cytosol. Dodecanoyl-[acyl-carrier protein]:malonyl-CoA C-acyltransferase(decarboxylating, oxoacyl- and enoyl-reducing) (EC 1.3.1.9, 2.3.1.86), encoded by 1590_._216_._peg_._3197.
- Dodecanoyl-ACP + Malonyl-acyl-carrierprotein- → CO2 + 3-oxotetradecanoyl-acp + ACP in the cytosol. dodecanoyl-[acyl-carrier-protein]:malonyl-[acyl-carrier-protein] C-acyltransferase (decarboxylating) (EC 2.3.1.179, 2.3.1.180, 2.3.1.41), encoded by (1590_._216_._peg_._3207 or 1590_._216_._peg_._877) and 1590_._216_._peg_._3203.
- CoA + H+ + hexadecanoyl-acp ⇌ Palmitoyl-CoA + ACP in the cytosol. [Acyl-carrier-protein] acetyltransferase, encoded by 1590_._216_._peg_._3205.
- H+ + Malonyl-CoA + ACP ⇌ CoA + Malonyl-acyl-carrierprotein- in the cytosol. Malonyl-CoA:[acyl-carrier-protein] S-malonyltransferase (EC 2.3.1.39, 2.3.1.85, 2.3.1.86), encoded by 1590_._216_._peg_._3205.
- Butyryl-ACP + Malonyl-acyl-carrierprotein- → CO2 + 3-Oxohexanoyl-[acp] + ACP in the cytosol. butyryl-[acyl-carrier protein]:malonyl-[acyl-carrier-protein] C-acyltransferase (decarboxylating) (EC 2.3.1.179, 2.3.1.180, 2.3.1.41), encoded by (1590_._216_._peg_._3207 or 1590_._216_._peg_._877) and 1590_._216_._peg_._3203.
- Acetyl-CoA + ACP ⇌ CoA + Acetyl-ACP in the cytosol. acetyl-CoA:[acyl-carrier-protein] S-acetyltransferase (EC 2.3.1.179, 2.3.1.180, 2.3.1.38), encoded by (1590_._216_._peg_._3207 or 1590_._216_._peg_._877) and 1590_._216_._peg_._3203.
- Malonyl-acyl-carrierprotein- + Acetyl-ACP → CO2 + Acetoacetyl-ACP + ACP in the cytosol. Acyl-[acyl-carrier-protein]:malonyl-[acyl-carrier-protein] C-acyltransferase (decarboxylating) (EC 2.3.1.179, 2.3.1.180, 2.3.1.41), encoded by (1590_._216_._peg_._3207 or 1590_._216_._peg_._877) and 1590_._216_._peg_._3203.
- H+ + Hexanoyl-ACP + Malonyl-acyl-carrierprotein- → CO2 + 3-oxooctanoyl-acp + ACP in the cytosol. hexanoyl-[acyl-carrier protein]:malonyl-[acyl-carrier-protein] C-acyltransferase (decarboxylating) (EC 2.3.1.179, 2.3.1.180, 2.3.1.41), encoded by (1590_._216_._peg_._3207 or 1590_._216_._peg_._877) and 1590_._216_._peg_._3203.
- Decanoyl-ACP + Malonyl-acyl-carrierprotein- → CO2 + 3-oxododecanoyl-acp + ACP in the cytosol. Decanoyl-[acyl-carrier protein]:malonyl-[acyl-carrier-protein] C-acyltransferase (decarboxylating) (EC 2.3.1.179, 2.3.1.180, 2.3.1.41), encoded by (1590_._216_._peg_._3207 or 1590_._216_._peg_._877) and 1590_._216_._peg_._3203.
- Myristoyl-ACP + Malonyl-acyl-carrierprotein- → CO2 + 3-oxohexadecanoyl-acp + ACP in the cytosol. Tetradecanoyl-[acyl-carrier protein]:malonyl-[acyl-carrier-protein] C-acyltransferase (decarboxylating) (EC 2.3.1.179, 2.3.1.180, 2.3.1.41), encoded by (1590_._216_._peg_._3207 or 1590_._216_._peg_._877) and 1590_._216_._peg_._3203.
- Octanoyl-ACP + Malonyl-acyl-carrierprotein- → CO2 + 3-oxodecanoyl-acp + ACP in the cytosol. Octanoyl-[acyl-carrier protein]:malonyl-[acyl-carrier-protein] C-acyltransferase (decarboxylating) (EC 2.3.1.179, 2.3.1.180, 2.3.1.41), encoded by (1590_._216_._peg_._3207 or 1590_._216_._peg_._877) and 1590_._216_._peg_._3203.
- NADH + 2 H+ + (2E)-Decenoyl-[acp] → NAD + Decanoyl-ACP in the cytosol. Decanoyl-[acyl-carrier protein]:malonyl-CoA C-acyltransferase(decarboxylating, oxoacyl- and enoyl-reducing) (EC 1.3.1.9, 2.3.1.86), encoded by 1590_._216_._peg_._3197.
- NADH + 2 H+ + But-2-enoyl-[acyl-carrier protein] → NAD + Butyryl-ACP in the cytosol. Butyryl-[acyl-carrier protein]:malonyl-CoA C-acyltransferase(decarboxylating, oxoacyl- and enoyl-reducing) (EC 1.3.1.9, 2.3.1.86), encoded by 1590_._216_._peg_._3197.
- NADH + H+ + (2E)-Octadecenoyl-[acp] ⇌ NAD + Stearoyl-[acyl-carrier protein] in the cytosol. rxn07579 (EC 1.3.1.-, 1.3.1.9), encoded by 1590_._216_._peg_._3197.
- NADH + H+ + (2E)-Octenoyl-[acp] → NAD + Octanoyl-ACP in the cytosol. Octanoyl-[acyl-carrier protein]:malonyl-CoA C-acyltransferase(decarboxylating, oxoacyl- and enoyl-reducing) (EC 1.3.1.9, 2.3.1.86), encoded by 1590_._216_._peg_._3197.
- NADH + H+ + (2E)-Hexadecenoyl-[acp] → NAD + hexadecanoyl-acp in the cytosol. Hexadecanoyl-[acyl-carrier protein]:malonyl-CoA C-acyltransferase(decarboxylating, oxoacyl- and enoyl-reducing) (EC 1.3.1.9, 2.3.1.86), encoded by 1590_._216_._peg_._3197.
- NADH + 2 H+ + (2E)-Tetradecenoyl-[acp] → NAD + Myristoyl-ACP in the cytosol. Tetradecanoyl-[acyl-carrier protein]:malonyl-CoA C-acyltransferase(decarboxylating, oxoacyl- and enoyl-reducing) (EC 1.3.1.9, 2.3.1.86), encoded by 1590_._216_._peg_._3197.
- NADH + H+ + (2E)-Hexenoyl-[acp] → NAD + Hexanoyl-ACP in the cytosol. Hexanoyl-[acyl-carrier protein]:malonyl-CoA C-acyltransferase(decarboxylating, oxoacyl- and enoyl-reducing) (EC 1.3.1.9, 2.3.1.86), encoded by 1590_._216_._peg_._3197.

Genes: 1590_._216_._peg_._3207, 1590_._216_._peg_._877, 1590_._216_._peg_._3203, 1590_._216_._peg_._3197, 1590_._216_._peg_._3205

Subsystem: Fatty acid biosynthesis